ModelinRefCondition_gtp_c (bgoli/cbmpy-dev): Glycerophospholipid metabolism
Organism: an organism or community that the file does not name
24 reactions.
The model file names no subsystems; reactions are grouped by the subsystem or pathway that their identifiers have in BiGG, VMH, KEGG or MetaCyc, so a group may be only a fragment of its pathway.

- cis-hexadec-9-enoyl-[acyl-carrier protein] (n-C16_1) + Glycerol 3-phosphate => acyl carrier protein + 1-hexadec-9-enoyl-sn-glycerol 3-phosphate in the cytosol. glycerol-3-phosphate acyltransferase (C16_1) (EC 2.3.1.15), no gene assigned.
- cis-hexadec-9-enoyl-[acyl-carrier protein] (n-C16_1) + 1-hexadec-9-enoyl-sn-glycerol 3-phosphate => acyl carrier protein + 1,2-dihexadec-9-enoyl-sn-glycerol 3-phosphate in the cytosol. 1-hexadec-7-enoyl-sn-glycerol 3-phosphate O-acyltransferase (n-C16_1) (EC 2.3.1.51), no gene assigned.
- H2O + 1,2-dihexadec-9-enoyl-sn-glycerol 3-phosphate => Phosphate + 1,2-Diacyl-sn-glycerol (dihexadec-9-enoyl, n-C16_1) in the cytosol. Phosphatidate phosphatase (n-C16_1), no gene assigned.
- H+ + 1,2-dihexadec-9-enoyl-sn-glycerol 3-phosphate + CTP => Diphosphate + CDP-1,2-dihexadec-9-enoylglycerol in the cytosol. CDP-diacylglycerol synthetase (n-C16_1) (EC 2.7.7.41), no gene assigned.
- CDP-1,2-dihexadec-9-enoylglycerol + Glycerol 3-phosphate => H+ + CMP + Phosphatidylglycerophosphate (dihexadec-9-enoyl, n-C16_1) in the cytosol. Phosphatidylglycerol synthase (n-C16_1) (EC 2.7.8.5), no gene assigned.
- H2O + Phosphatidylglycerophosphate (dihexadec-9-enoyl, n-C16_1) => Phosphate + Phosphatidylglycerol (dihexadec-9-enoyl, n-C16_1) in the cytosol. phosphatidylglycerol phosphate phosphatase (n-C16_1) (EC 3.1.3.27), no gene assigned.
- Palmitoyl-ACP (n-C16_0ACP) + Glycerol 3-phosphate => acyl carrier protein + 1-hexadecanoyl-sn-glycerol 3-phosphate in the cytosol. glycerol-3-phosphate acyltransferase (C16_0) (EC 2.3.1.15), no gene assigned.
- Palmitoyl-ACP (n-C16_0ACP) + 1-hexadecanoyl-sn-glycerol 3-phosphate => acyl carrier protein + 1,2-dihexadecanoyl-sn-glycerol 3-phosphate in the cytosol. 1-hexadecanoyl-sn-glycerol 3-phosphate O-acyltransferase (n-C16_0) (EC 2.3.1.51), no gene assigned.
- H+ + 1,2-dihexadecanoyl-sn-glycerol 3-phosphate + CTP => Diphosphate + CDP-1,2-dihexadecanoylglycerol in the cytosol. CDP-diacylglycerol synthetase (n-C16_0) (EC 2.7.7.41), no gene assigned.
- CDP-1,2-dihexadecanoylglycerol + Glycerol 3-phosphate => H+ + CMP + Phosphatidylglycerophosphate (dihexadecanoyl, n-C16_0) in the cytosol. Phosphatidylglycerol synthase (n-C16_0) (EC 2.7.8.5), no gene assigned.
- H2O + Phosphatidylglycerophosphate (dihexadecanoyl, n-C16_0) => Phosphate + Phosphatidylglycerol (dihexadecanoyl, n-C16_0) in the cytosol. phosphatidylglycerol phosphate phosphatase (n-C16_0) (EC 3.1.3.27), no gene assigned.
- H2O + 1,2-dihexadecanoyl-sn-glycerol 3-phosphate => Phosphate + 1,2-Diacyl-sn-glycerol (dihexadecanoyl, n-C16_0) in the cytosol. Phosphatidate phosphatase (n-C16_0) (EC 3.1.3.4), no gene assigned.
- cis-octadec-11-enoyl-[acyl-carrier protein] (n-C18_1) + Glycerol 3-phosphate => acyl carrier protein + 1-octadec-11-enoyl-sn-glycerol 3-phosphate in the cytosol. glycerol-3-phosphate acyltransferase (C18_1) (EC 2.3.1.15), no gene assigned.
- 1-octadec-11-enoyl-sn-glycerol 3-phosphate + cis-octadec-11-enoyl-[acyl-carrier protein] (n-C18_1) => acyl carrier protein + 1,2-dioctadec-11-enoyl-sn-glycerol 3-phosphate in the cytosol. 1-octadec-7-enoyl-sn-glycerol 3-phosphate O-acyltransferase (n-C18_1) (EC 2.3.1.51), no gene assigned.
- H+ + 1,2-dioctadec-11-enoyl-sn-glycerol 3-phosphate + CTP => Diphosphate + CDP-1,2-dioctadec-11-enoylglycerol in the cytosol. CDP-diacylglycerol synthetase (n-C18_1) (EC 2.7.7.41), no gene assigned.
- CDP-1,2-dioctadec-11-enoylglycerol + Glycerol 3-phosphate => H+ + CMP + Phosphatidylglycerophosphate (dioctadec-11-enoyl, n-C18_1) in the cytosol. Phosphatidylglycerol synthase (n-C18_1) (EC 2.7.8.5), no gene assigned.
- H2O + Phosphatidylglycerophosphate (dioctadec-11-enoyl, n-C18_1) => Phosphate + Phosphatidylglycerol (dioctadec-enoyl, n-C18_1) in the cytosol. phosphatidylglycerol phosphate phosphatase (n-C18_1) (EC 3.1.3.27), no gene assigned.
- H2O + 1,2-dioctadec-11-enoyl-sn-glycerol 3-phosphate => Phosphate + 1,2-Diacyl-sn-glycerol (dioctadec-11-enoyl, n-C18_1) in the cytosol. Phosphatidate phosphatase (n-C18_1), no gene assigned.
- Octadecanoyl-ACP (n-C18_0ACP) + Glycerol 3-phosphate => acyl carrier protein + 1-octadecanoyl-sn-glycerol 3-phosphate in the cytosol. glycerol-3-phosphate acyltransferase (C18_0) (EC 2.3.1.15), no gene assigned.
- 1-octadecanoyl-sn-glycerol 3-phosphate + Octadecanoyl-ACP (n-C18_0ACP) => acyl carrier protein + 1,2-dioctadecanoyl-sn-glycerol 3-phosphate in the cytosol. 1-octadecanoyl-sn-glycerol 3-phosphate O-acyltransferase (n-C18_0) (EC 2.3.1.51), no gene assigned.
- H2O + 1,2-dioctadecanoyl-sn-glycerol 3-phosphate => Phosphate + 1,2-Diacyl-sn-glycerol (dioctadecanoyl, n-C18_0) in the cytosol. Phosphatidate phosphatase (n-C18_0), no gene assigned.
- H+ + 1,2-dioctadecanoyl-sn-glycerol 3-phosphate + CTP => Diphosphate + CDP-1,2-dioctadecanoylglycerol in the cytosol. CDP-diacylglycerol synthetase (n-C18_0) (EC 2.7.7.41), no gene assigned.
- CDP-1,2-dioctadecanoylglycerol + Glycerol 3-phosphate => H+ + CMP + Phosphatidylglycerophosphate (dioctadecanoyl, n-C18_0) in the cytosol. Phosphatidylglycerol synthase (n-C18_0) (EC 2.7.8.5), no gene assigned.
- H2O + Phosphatidylglycerophosphate (dioctadecanoyl, n-C18_0) => Phosphate + Phosphatidylglycerol (dioctadecanoyl, n-C18_0) in the cytosol. phosphatidylglycerol phosphate phosphatase (n-C18_0) (EC 3.1.3.27), no gene assigned.